AGORA2 Escherichia coli DEC13E: Vitamin A metabolism
Organism: Escherichia coli DEC13E
6 reactions and 14 genes.

- Nicotinamide adenine dinucleotide + All-trans-Retinol <=> proton + Nicotinamide adenine dinucleotide - reduced + All-trans-Retinal in the cytosol. Retinol Dehydrogenase (All-Trans) (EC 1.1.1.1, 1.1.1.105), encoded by BD77_RS15895 or WP_024182833.1 or BD77_RS14760 or BD77_RS20885 or WP_001345756.1 or BD77_RS04055 or BD77_RS02615 or WP_000737353.1 or BD77_RS00595.
- Water + Nicotinamide adenine dinucleotide + All-trans-Retinal => 2 proton + Nicotinamide adenine dinucleotide - reduced + all-trans-retinoate in the cytosol. Retinal Dehydrogenase (EC 1.2.1.36), encoded by WP_000138636.1 or BD77_RS15180.
- All-trans-Retinol <=> 11-cis-retinol in the cytosol. Retinol Isomerase (11-Cis) (EC 5.2.1.7), encoded by WP_001216325.1.
- Palmitoyl-CoA (n-C16:0CoA) + 11-cis-retinol <=> 11-Cis-Retinyl-Palmitate + Coenzyme A in the cytosol. Long-Chain-Alcohol O-Fatty-Acyltransferase (EC 2.3.1.75, 2.3.1.76, 2.3.1.135), encoded by WP_000086722.1 or BD77_RS10320.
- Acyl coenzyme A + All-trans-Retinol <=> Retinyl Ester + Coenzyme A + proton in the cytosol. Acyl-CoA:retinol O-acyltransferase, encoded by BD77_RS10320 or WP_000086722.1.
- 9-cis-Retinal + Water + Nicotinamide adenine dinucleotide <=> 9-cis-retinoate + 2 proton + Nicotinamide adenine dinucleotide - reduced in the cytosol. retinal:NAD+ oxidoreductase, encoded by WP_000138636.1 or BD77_RS15180.